One subsystem of 1290428.3 (emmamglass/Bacterial_Pathogens_GENRE_Database), a genome-scale metabolic model of Rickettsia prowazekii str. Breinl: 3 reactions and 1 gene.
The model file names no subsystems; reactions are grouped by the subsystem or pathway that their identifiers have in BiGG, VMH, KEGG or MetaCyc, so a group may be only a fragment of its pathway.
Identifiers like sbr:SY1_23010 are KEGG genes, often of other species, which seem to stand in for this genome's matching genes.

1. ATP:riboflavin 5'-phosphotransferase, EC 2.7.1.26
   Riboflavin + ATP <=> FMN + ADP  (cytosol)
   Genes: sbr:SY1_23010

2. ATP:FMN adenylyltransferase, EC 2.7.7.2
   ATP + FMN => PPi + FAD  (cytosol)
   Genes: sbr:SY1_23010

3. Fad Pyrophosphatase, EC 3.6.1.18, 3.6.1.9
   H2O + FAD => AMP + FMN + 2 H+  (cytosol)

Subsystem: Riboflavin metabolism